Phenylalanine, tyrosine and tryptophan biosynthesis in Burkholderia pseudomallei K96243
Subsystem of Burkholderia pseudomallei K96243 (ModelSEED/ProjectNotebooks), a genome-scale metabolic model of Burkholderia pseudomallei K96243. It holds 18 reactions and 22 genes.
The model file names no subsystems; reactions are grouped by the subsystem or pathway that their identifiers have in BiGG, VMH, KEGG or MetaCyc, so a group may be only a fragment of its pathway.

- Shikimate + NADP <-> H+ + 3-Dehydroshikimate + NADPH in the cytosol. Shikimate:NADP+ 5-oxidoreductase (EC 1.1.1.25, 1.1.1.282), encoded by peg_5501 or peg_843.
- Shikimate + ATP <-> ADP + 3-phosphoshikimate in the cytosol. ATP:shikimate 3-phosphotransferase (EC 2.7.1.71), encoded by peg_5326.
- Phosphoenolpyruvate + 3-phosphoshikimate <-> H+ + Phosphate + 5-O--1-Carboxyvinyl-3-phosphoshikimate in the cytosol. Phosphoenolpyruvate:3-phosphoshikimate (EC 2.5.1.19), encoded by peg_4863 or peg_2517 or peg_2516.
- 5-O--1-Carboxyvinyl-3-phosphoshikimate -> H+ + Phosphate + Chorismate in the cytosol. 5-O-(1-Carboxyvinyl)-3-phosphoshikimate phosphate-lyase (EC 4.2.3.5), encoded by peg_3727.
- Chorismate + NH3 -> H+ + Anthranilate + H2O + Pyruvate in the cytosol. Chorismate pyruvate-lyase (amino-accepting) (EC 4.1.3.27), encoded by peg_5693 and peg_5692.
- Anthranilate + PRPP -> PPi + N-5-phosphoribosyl-anthranilate in the cytosol. N-(5-Phospho-D-ribosyl)anthranilate:pyrophosphate (EC 2.4.2.18), encoded by peg_5694.
- N-5-phosphoribosyl-anthranilate <-> 1-(2-carboxyphenylamino)-1-deoxyribulose 5-phosphate in the cytosol. N-(5-Phospho-beta-D-ribosyl)anthranilate ketol-isomerase (EC 5.3.1.24), encoded by peg_1748.
- H+ + 1-(2-carboxyphenylamino)-1-deoxyribulose 5-phosphate -> CO2 + Indoleglycerol phosphate + H2O in the cytosol. 1-(2-Carboxyphenylamino)-1-deoxy-D-ribulose-5-phosphate (EC 4.1.1.48), encoded by peg_5695.
- Indoleglycerol phosphate <-> indol + Glyceraldehyde3-phosphate in the cytosol. (1S,2R)-1-C-(indol-3-yl)glycerol 3-phosphate (EC 4.1.2.8, 4.2.1.20), encoded by peg_1745 and peg_1747.
- indol + L-Serine <-> L-Tryptophan + H2O in the cytosol. L-Serine hydro-lyase (adding indoleglycerol-phosphate) (EC 4.2.1.122, 4.2.1.20), encoded by peg_1745 and peg_1747.
- L-Glutamine + Chorismate -> H+ + Anthranilate + L-Glutamate + Pyruvate in the cytosol. Chorismate pyruvate-lyase (amino-accepting) (EC 4.1.3.27), encoded by peg_5693 and peg_5692.
- Chorismate -> Prephenate in the cytosol. Chorismate pyruvatemutase (EC 5.4.99.5), encoded by peg_4864 or peg_4911.
- H+ + Prephenate -> CO2 + Phenylpyruvate + H2O in the cytosol. Prephenate hydro-lyase (decarboxylating) (EC 4.2.1.51, 4.2.1.91), encoded by peg_4864 or peg_5295.
- NAD + Prephenate -> CO2 + NADH + p-hydroxyphenylpyruvate in the cytosol. Prephenate:NAD+ oxidoreductase(decarboxylating) (EC 1.3.1.12), encoded by peg_4863.
- NADP + Prephenate -> CO2 + NADPH + p-hydroxyphenylpyruvate in the cytosol. Prephenate:NADP+ oxidoreductase(decarboxylating) (EC 1.3.1.13), encoded by peg_4863.
- Phosphoenolpyruvate + D-Erythrose4-phosphate + H2O -> H+ + DAHP + Phosphate in the cytosol. Phosphoenolpyruvate:D-erythrose-4-phosphate (EC 2.5.1.54, 4.1.2.15), encoded by peg_4864 or peg_1279 or peg_5638.
- DAHP -> H+ + Phosphate + 5-Dehydroquinate in the cytosol. 2-Dehydro-3-deoxy-D-arabino-heptonate 7-phosphate phosphate-lyase (EC 4.2.3.4), encoded by peg_5325.
- 5-Dehydroquinate -> 3-Dehydroshikimate + H2O in the cytosol. 3-Dehydroquinate hydro-lyase (EC 4.2.1.10), encoded by peg_5507 or peg_842.

Genes: peg_5693, peg_5692, peg_5694, peg_5695, peg_1748, peg_4864, peg_5295, peg_4863, peg_4911, peg_3727, peg_1745, peg_1747, peg_5501, peg_843, peg_5326, peg_5507, peg_842, peg_5325, peg_2517, peg_2516, peg_1279, peg_5638